One subsystem of GCA_013304445.1 (dienerlab/2026_strain_course), a genome-scale metabolic model of an organism or community that the file does not name: 6 reactions and 2 genes.

reaction | equation | compartment | EC | gene rule | PMID
Dodecanoyl-[acyl-carrier-protein] hydrolase | H2O + Dodecanoyl-ACP => H+ + ACP + ddca | cytosol | 3.1.2.21 | JAAITA010000001_1_204 or JAAITA010000001_1_286 | -
fatty-acyl-ACP hydrolase | H2O + Decanoyl-ACP => H+ + ACP + Decanoate | cytosol | 3.1.2.14 | - | -
fatty-acyl-ACP hydrolase | H2O + Myristoyl-ACP => H+ + ACP + Myristic acid | cytosol | 3.1.2.14 | - | -
fatty-acyl-ACP hydrolase | H2O + Octanoyl-ACP => H+ + ACP + octanoate | cytosol | 3.1.2.14 | - | -
fatty-acyl-ACP hydrolase | H2O + Octadecanoyl-ACP => H+ + ACP + ocdca | cytosol | 3.1.2.14 | - | -
RXN-9548 | H2O + Stearoyl-[acyl-carrier protein] => H+ + ACP + ocdca | cytosol | 3.1.2.14 | - | -

Subsystem: mycobacterial sulfolipid biosynthesis